Phosphatidylcholine Biosynthesis PC(20:4(8Z,11Z,14Z,17Z)/18:2(9Z,12Z)) (PW132787)

Organism: Mus musculus
Category: Metabolic
Propagated by homology from PW015616

Description:
Phosphatidylcholines (PC) are a class of phospholipids that incorporate a phosphocholine headgroup into a diacylglycerol backbone. They are the most abundant phospholipid in eukaryotic cell membranes and has both structural and signalling roles. In eukaryotes, there exist two phosphatidylcholine biosynthesis pathways: the Kennedy pathway and the methylation pathway. The Kennedy pathway begins with the direct phosphorylation of free choline into phosphocholine followed by conversion into CDP-choline and subsequently phosphatidylcholine. It is the major synthesis route in animals. The methylation pathway involves the 3 successive methylations of phosphatidylethanolamine to form phosphatidylcholine. The first reaction of the Kennedy pathway involves the cytosol-localized enzyme choline/ethanolamine kinase catalyzing the conversion of choline into phosphocholine. Second, choline-phosphate cytidylyltransferase, localized to the endoplasmic reticulum membrane, catalyzes the conversion of phosphocholine to CDP-choline. Last, choline/ethanolaminephosphotransferase catalyzes phosphatidylcholine biosynthesis from CDP-choline. It requires either magnesium or manganese ions as cofactors. A parallel Kennedy pathway forms phosphatidylethanolamine from ethanolamine - the only difference being a different enzyme, ethanolamine-phosphate cytidylyltransferase, catalyzing the second step. Phosphatidylethanolamine is also synthesized from phosphatidylserine in the mitochondrial membrane by phosphatidylserine decarboxylase. Phosphatidylethanolamine funnels into the methylation pathway in which phosphatidylethanolamine N-methyltransferase (PEMT) then catalyzes three sequential N-methylation steps to convert phosphatidylethanolamine to phosphatidylcholine. PEMT uses S-adenosyl-L-methionine as a methyl donor.

Reactions among these elements:
1. Ethanolamine + Adenosine triphosphate => O-Phosphoethanolamine + Adenosine diphosphate + Hydrogen Ion; catalyst: Choline/ethanolamine kinase (Chka)
2. Cytidine triphosphate + O-Phosphoethanolamine => Pyrophosphate + CDP-ethanolamine; catalyst: Ethanolamine-phosphate cytidylyltransferase (Pcyt2)
3. CDP-ethanolamine + DG(20:4(8Z,11Z,14Z,17Z)/18:2(9Z,12Z)/0:0) => Cytidine monophosphate + PE(20:4(8Z,11Z,14Z,17Z)/18:2(9Z,12Z)); catalyst: Choline/ethanolaminephosphotransferase
4. S-Adenosylmethionine + PE(20:4(8Z,11Z,14Z,17Z)/18:2(9Z,12Z)) => S-Adenosylhomocysteine + PE-NMe(20:4(8Z,11Z,14Z,17Z)/18:2(9Z,12Z)); catalyst: Phosphatidylethanolamine N-methyltransferase
5. PE-NMe(20:4(8Z,11Z,14Z,17Z)/18:2(9Z,12Z)) + S-Adenosylmethionine => PE-NMe2(20:4(8Z,11Z,14Z,17Z)/18:2(9Z,12Z)) + S-Adenosylhomocysteine; catalyst: Phosphatidylethanolamine N-methyltransferase
6. S-Adenosylmethionine + PE-NMe2(20:4(8Z,11Z,14Z,17Z)/18:2(9Z,12Z)) => S-Adenosylhomocysteine + PC(20:4(8Z,11Z,14Z,17Z)/18:2(9Z,12Z)); catalyst: Phosphatidylethanolamine N-methyltransferase
7. Choline + Adenosine triphosphate => Phosphorylcholine + Adenosine diphosphate; catalyst: Choline/ethanolamine kinase (Chka)
8. Phosphorylcholine + Cytidine triphosphate + Hydrogen Ion => CDP-Choline + Pyrophosphate; catalyst: Choline-phosphate cytidylyltransferase (Pcyt1a)
9. CDP-Choline + DG(20:4(8Z,11Z,14Z,17Z)/18:2(9Z,12Z)/0:0) => Cytidine monophosphate + Hydrogen Ion + PC(20:4(8Z,11Z,14Z,17Z)/18:2(9Z,12Z)); catalyst: Choline/ethanolaminephosphotransferase
10. PS(20:4(8Z,11Z,14Z,17Z)/18:2(9Z,12Z)) => PE(20:4(8Z,11Z,14Z,17Z)/18:2(9Z,12Z)) + Carbon dioxide; catalyst: Phosphatidylserine decarboxylase

Proteins:
Ethanolamine-phosphate cytidylyltransferase (Pcyt2, Q922E4); Phosphatidylethanolamine N-methyltransferase (Pemt, Q61907); Phosphatidylethanolamine N-methyltransferase (Pemt, Q8R0I1); Choline-phosphate cytidylyltransferase; Choline/ethanolamine kinase; Choline/EthanolaminePhosphoTransferase

Genes in the diagram:
Chka, Cept1

Metabolites:
Adenosine diphosphate; Adenosine triphosphate; Carbon dioxide; CDP-Choline; CDP-ethanolamine; Choline; Cytidine monophosphate; Cytidine triphosphate; DG(20:4(8Z,11Z,14Z,17Z)/18:2(9Z,12Z)/0:0); Ethanolamine; Hydrogen Ion; O-Phosphoethanolamine; PC(20:4(8Z,11Z,14Z,17Z)/18:2(9Z,12Z)); PE(20:4(8Z,11Z,14Z,17Z)/18:2(9Z,12Z)); PE-NMe(20:4(8Z,11Z,14Z,17Z)/18:2(9Z,12Z)); PE-NMe2(20:4(8Z,11Z,14Z,17Z)/18:2(9Z,12Z)); Phosphorylcholine; PS(20:4(8Z,11Z,14Z,17Z)/18:2(9Z,12Z)); Pyrophosphate; S-Adenosylhomocysteine; S-Adenosylmethionine